A KEGG organism pathway
Organism: Saccharobesus litoralis (Prokaryotes > Bacteria > other Gammaproteobacteria > Saccharobesus) (part 3 of 3)
The steps and any description are KEGG's general ones. This genome's genes are matched to them by orthology.

Further reactions
- Phosphatidyl-N-methylethanolamine <=> Phosphatidyl-N-dimethylethanolamine. S-Adenosyl-L-methionine + Phosphatidyl-N-methylethanolamine <=> S-Adenosyl-L-homocysteine + Phosphatidyl-N-dimethylethanolamine (R03424, EC 2.1.1.71). Catalysed by phosphatidylethanolamine/phosphatidyl-N-methylethanolamine N-methyltransferase: C2869_02110.
- Phosphatidyl-N-dimethylethanolamine <=> Phosphatidylcholine. S-Adenosyl-L-methionine + Phosphatidyl-N-dimethylethanolamine <=> S-Adenosyl-L-homocysteine + Phosphatidylcholine (R01320, EC 2.1.1.71). Catalysed by phosphatidylethanolamine/phosphatidyl-N-methylethanolamine N-methyltransferase: C2869_02110.
- ADP <=> ATP. ATP + NDP <=> ADP + Nucleoside triphosphate (R00331, EC 2.7.4.6). Catalysed by nucleoside-diphosphate kinase: C2869_18175.
- L-Glutamate 5-semialdehyde <=> L-Glutamyl 5-phosphate. L-Glutamate 5-semialdehyde + Orthophosphate + NADP+ <=> L-Glutamyl 5-phosphate + NADPH + H+ (R03313, EC 1.2.1.41). Catalysed by glutamate-5-semialdehyde dehydrogenase: C2869_09465.
- N-Acetyl-L-glutamate 5-semialdehyde <=> N-Acetyl-L-glutamate 5-phosphate. N-Acetyl-L-glutamate 5-semialdehyde + Orthophosphate + NADP+ <=> N-Acetyl-L-glutamate 5-phosphate + NADPH + H+ (R03443, EC 1.2.1.38). Catalysed by N-acetyl-gamma-glutamyl-phosphate reductase: C2869_08590.
- S-Adenosylmethioninamine + Putrescine <=> Spermidine. S-Adenosylmethioninamine + Putrescine <=> 5'-Methylthioadenosine + Spermidine (R01920, EC 2.5.1.16). Catalysed by spermidine synthase: C2869_10260, C2869_10285.
- sn-Glycerol 3-phosphate <=> Glycerone phosphate. sn-Glycerol 3-phosphate + NAD+ <=> Glycerone phosphate + NADH + H+ (R00842, EC 1.1.1.94). Catalysed by glycerol-3-phosphate dehydrogenase (NAD(P)+): C2869_08755.
- sn-Glycerol 3-phosphate <=> Glycerone phosphate. sn-Glycerol 3-phosphate + NADP+ <=> Glycerone phosphate + NADPH + H+ (R00844, EC 1.1.1.94). Catalysed by glycerol-3-phosphate dehydrogenase (NAD(P)+): C2869_08755.
- sn-Glycerol 3-phosphate <=> Glycerone phosphate. sn-Glycerol 3-phosphate + FAD <=> Glycerone phosphate + FADH2 (R00848, EC 1.1.5.3). Catalysed by glycerol-3-phosphate dehydrogenase: C2869_05535.
- sn-Glycerol 3-phosphate <=> 1-Acyl-sn-glycerol 3-phosphate. sn-Glycerol 3-phosphate + Acyl-CoA <=> 1-Acyl-sn-glycerol 3-phosphate + CoA (R00851, EC 2.3.1.15). Catalysed by glycerol-3-phosphate O-acyltransferase: C2869_20655.
- sn-Glycerol 3-phosphate <=> 1-Acyl-sn-glycerol 3-phosphate. Acyl phosphate + sn-Glycerol 3-phosphate <=> 1-Acyl-sn-glycerol 3-phosphate + Orthophosphate (R12241, EC 2.3.1.275). Catalysed by acyl phosphate:glycerol-3-phosphate acyltransferase: plsY (C2869_10730).
- D-Ribulose 5-phosphate <=> D-Xylulose 5-phosphate (R01529, EC 5.1.3.1). Catalysed by ribulose-phosphate 3-epimerase: rpe (C2869_08685).
- 2-Polyprenyl-6-methoxyphenol <=> 2-Polyprenyl-6-methoxy-1,4-benzoquinone. 2-Polyprenyl-6-methoxyphenol + Oxygen <=> 2-Polyprenyl-6-methoxy-1,4-benzoquinone + H2O (R08773, EC 1.14.13.-). Catalysed by 2-octaprenyl-6-methoxyphenol hydroxylase: C2869_19125.
- 2-Polyprenyl-6-methoxy-1,4-benzoquinone <=> 2-Polyprenyl-3-methyl-6-methoxy-1,4-benzoquinone. 2-Polyprenyl-6-methoxy-1,4-benzoquinone + S-Adenosyl-L-methionine <=> 2-Polyprenyl-3-methyl-6-methoxy-1,4-benzoquinone + S-Adenosyl-L-homocysteine (R08774). Catalysed by demethylmenaquinone methyltransferase / 2-methoxy-6-polyprenyl-1,4-benzoquinol methylase: C2869_10450.
- 2-Polyprenyl-3-methyl-6-methoxy-1,4-benzoquinone <=> 2-Polyprenyl-3-methyl-5-hydroxy-6-methoxy-1,4-benzoquinone. 2-Polyprenyl-3-methyl-6-methoxy-1,4-benzoquinone + Reduced acceptor + Oxygen <=> 2-Polyprenyl-3-methyl-5-hydroxy-6-methoxy-1,4-benzoquinone + Acceptor + H2O (R08775, EC 1.14.13.-). Catalysed by 3-demethoxyubiquinol 3-hydroxylase: C2869_18590; 3-demethoxyubiquinol 3-hydroxylase: C2869_02510.
- D-Fructose 6-phosphate <=> D-Fructose 1,6-bisphosphate. ATP + D-Fructose 6-phosphate <=> ADP + D-Fructose 1,6-bisphosphate (R00756, EC 2.7.1.11). Catalysed by 6-phosphofructokinase 1: C2869_13270.
- D-Fructose 1,6-bisphosphate <=> Glycerone phosphate + D-Glyceraldehyde 3-phosphate (R01068, EC 4.1.2.13). Catalysed by fructose-bisphosphate aldolase, class II: C2869_02760, C2869_03855.
- D-Glyceraldehyde 3-phosphate <=> Glycerone phosphate (R01015, EC 5.3.1.1). Catalysed by triosephosphate isomerase (TIM): C2869_02765, C2869_06760, C2869_11830.
- D-Glyceraldehyde 3-phosphate <=> 3-Phospho-D-glyceroyl phosphate. D-Glyceraldehyde 3-phosphate + Orthophosphate + NAD+ <=> 3-Phospho-D-glyceroyl phosphate + NADH + H+ (R01061, EC 1.2.1.12). Catalysed by glyceraldehyde 3-phosphate dehydrogenase (phosphorylating): gap (C2869_15160).
- D-Glyceraldehyde 3-phosphate + D-Fructose 6-phosphate <=> D-Erythrose 4-phosphate + D-Xylulose 5-phosphate. D-Fructose 6-phosphate + D-Glyceraldehyde 3-phosphate <=> D-Erythrose 4-phosphate + D-Xylulose 5-phosphate (R01067, EC 2.2.1.1). Catalysed by transketolase: tkt (C2869_18750), tkt (C2869_21785).
- D-Glyceraldehyde 3-phosphate + Sedoheptulose 7-phosphate <=> D-Xylulose 5-phosphate + D-Ribose 5-phosphate. Sedoheptulose 7-phosphate + D-Glyceraldehyde 3-phosphate <=> D-Ribose 5-phosphate + D-Xylulose 5-phosphate (R01641, EC 2.2.1.1). Catalysed by transketolase: tkt.
- D-Ribose 5-phosphate <=> 5-Phospho-alpha-D-ribose 1-diphosphate. ATP + D-Ribose 5-phosphate <=> AMP + 5-Phospho-alpha-D-ribose 1-diphosphate (R01049, EC 2.7.6.1). Catalysed by ribose-phosphate pyrophosphokinase: C2869_15210.
- D-Ribose 5-phosphate <=> D-Ribulose 5-phosphate (R01056, EC 5.3.1.6). Catalysed by ribose 5-phosphate isomerase A: C2869_11285.
- D-Glyceraldehyde 3-phosphate + Sedoheptulose 7-phosphate <=> D-Erythrose 4-phosphate + D-Fructose 6-phosphate. Sedoheptulose 7-phosphate + D-Glyceraldehyde 3-phosphate <=> D-Erythrose 4-phosphate + D-Fructose 6-phosphate (R08575, EC 2.2.1.2). Catalysed by transaldolase: tal (C2869_18070).
- D-Fructose 6-phosphate <=> D-Fructose 1,6-bisphosphate. D-Fructose 1,6-bisphosphate + H2O <=> D-Fructose 6-phosphate + Orthophosphate (R00762, EC 3.1.3.11). Catalysed by fructose-1,6-bisphosphatase I: C2869_02755, C2869_06295.
- 2-Oxoadipate <=> Glutaryl-CoA. 2-Oxoadipate + CoA + NAD+ <=> Glutaryl-CoA + CO2 + NADH + H+ (R01933, EC 1.2.1.-). Catalysed by dihydrolipoyl dehydrogenase: lpdA; 2-oxoglutarate dehydrogenase E2 component (dihydrolipoamide succinyltransferase): C2869_02235.
- Deacetylcephalosporin C <=> Cephalosporin C. Cephalosporin C + H2O <=> Deacetylcephalosporin C + Acetate (R03062, EC 3.1.1.41). Catalysed by cephalosporin-C deacetylase: C2869_07180.
- Indole <=> L-Tryptophan. L-Serine + Indole <=> L-Tryptophan + H2O (R00674, EC 4.2.1.20). Catalysed by tryptophan synthase alpha chain: C2869_15285; tryptophan synthase beta chain: trpB.
- S-Adenosyl-L-methionine <=> S-Adenosylmethioninamine. S-Adenosyl-L-methionine + H+ <=> S-Adenosylmethioninamine + CO2 (R00178, EC 4.1.1.50). Catalysed by S-adenosylmethionine decarboxylase: C2869_19085.
- L-Arginine <=> Agmatine. L-Arginine <=> Agmatine + CO2 (R00566, EC 4.1.1.19). Catalysed by arginine decarboxylase: C2869_06630, C2869_13095.
- Agmatine <=> N1-[(S)-3-amino-3-carboxypropyl]agmatine. N1-[(S)-3-amino-3-carboxypropyl]agmatine + NADP+ + H2O <=> Agmatine + L-Aspartate 4-semialdehyde + NADPH + H+ (R13291, EC 1.5.1.55). Catalysed by carboxyaminopropylagmatine dehydrogenase: C2869_06635, C2869_13100.
- N1-[(S)-3-amino-3-carboxypropyl]agmatine <=> N1-(3-Aminopropyl)agmatine. N1-[(S)-3-amino-3-carboxypropyl]agmatine <=> N1-(3-Aminopropyl)agmatine + CO2 (R13284, EC 4.1.1.127). Catalysed by carboxyaminopropylagmatine decarboxylase: nspC (C2869_06640).
- Prephenate <=> 3-(4-Hydroxyphenyl)pyruvate. Prephenate + NAD+ <=> 3-(4-Hydroxyphenyl)pyruvate + CO2 + NADH + H+ (R01728, EC 1.3.1.12). Catalysed by chorismate mutase / prephenate dehydrogenase: C2869_00350.
- Isocitrate <=> 2-Oxoglutarate. Isocitrate + NAD+ <=> 2-Oxoglutarate + CO2 + NADH + H+ (R00709, EC 1.1.1.41). Catalysed by isocitrate dehydrogenase (NAD+): C2869_01755.
- Isocitrate <=> Oxalosuccinate. Isocitrate + NADP+ <=> Oxalosuccinate + NADPH + H+ (R01899, EC 1.1.1.42). Catalysed by isocitrate dehydrogenase: C2869_00925.
- Oxalosuccinate <=> 2-Oxoglutarate. Oxalosuccinate <=> 2-Oxoglutarate + CO2 (R00268, EC 1.1.1.42). Catalysed by isocitrate dehydrogenase: C2869_00925.
- (S)-Malate <=> Fumarate. (S)-Malate <=> Fumarate + H2O (R01082, EC 4.2.1.2). Catalysed by fumarate hydratase, class I: C2869_15025.
- D-Glucose 1-phosphate <=> alpha-D-Glucose 6-phosphate (R00959, EC 5.4.2.2). Catalysed by phosphoglucomutase: C2869_14450.
- alpha-D-Glucose 6-phosphate <=> beta-D-Glucose 6-phosphate (R02739, EC 5.1.3.15, 5.3.1.9). Catalysed by glucose-6-phosphate 1-epimerase: C2869_15165; glucose-6-phosphate isomerase: C2869_18065.
- beta-D-Glucose 6-phosphate <=> D-Glucono-1,5-lactone 6-phosphate. beta-D-Glucose 6-phosphate + NADP+ <=> D-Glucono-1,5-lactone 6-phosphate + NADPH + H+ (R02736, EC 1.1.1.363, 1.1.1.49). Catalysed by glucose-6-phosphate 1-dehydrogenase: zwf (C2869_15910).
- D-Glucono-1,5-lactone 6-phosphate <=> 6-Phospho-D-gluconate. D-Glucono-1,5-lactone 6-phosphate + H2O <=> 6-Phospho-D-gluconate (R02035, EC 3.1.1.31). Catalysed by 6-phosphogluconolactonase: pgl (C2869_15905); 6-phosphogluconolactonase: C2869_12105, C2869_18395.
- 6-Phospho-D-gluconate <=> D-Ribulose 5-phosphate. 6-Phospho-D-gluconate + NADP+ <=> D-Ribulose 5-phosphate + CO2 + NADPH + H+ (R01528, EC 1.1.1.44). Catalysed by 6-phosphogluconate dehydrogenase: C2869_06475, C2869_13920, C2869_15140, C2869_22190.
- 6-Phospho-D-gluconate <=> D-Ribulose 5-phosphate. 6-Phospho-D-gluconate + NAD+ <=> D-Ribulose 5-phosphate + CO2 + NADH + H+ (R10221, EC 1.1.1.343). Catalysed by 6-phosphogluconate dehydrogenase: C2869_06475, C2869_13920, C2869_15140, C2869_22190.
- beta-D-Glucose 6-phosphate <=> D-Glucono-1,5-lactone 6-phosphate. beta-D-Glucose 6-phosphate + NAD+ <=> D-Glucono-1,5-lactone 6-phosphate + NADH + H+ (R10907, EC 1.1.1.363). Catalysed by glucose-6-phosphate 1-dehydrogenase: zwf.
- alpha-D-Glucose 6-phosphate <=> beta-D-Fructose 6-phosphate (R02740, EC 5.3.1.9). Catalysed by glucose-6-phosphate isomerase: C2869_18065.
- alpha-D-Glucose 6-phosphate <=> D-Fructose 6-phosphate (R13199, EC 5.3.1.9). Catalysed by glucose-6-phosphate isomerase: C2869_18065.
- D-Glucose 1-phosphate <=> D-Glucose 6-phosphate (R08639, EC 5.4.2.2). Catalysed by phosphoglucomutase: C2869_14450.
- D-Glucose 6-phosphate <=> D-Glucose. ATP + D-Glucose <=> ADP + D-Glucose 6-phosphate (R00299, EC 2.7.1.1, 2.7.1.2). Catalysed by hexokinase: C2869_05885; glucokinase: C2869_15895.
- D-Glucono-1,5-lactone <=> D-Gluconic acid. D-Glucono-1,5-lactone + H2O <=> D-Gluconic acid (R01519, EC 3.1.1.17). Catalysed by gluconolactonase: C2869_07260.
- D-Gluconic acid <=> 6-Phospho-D-gluconate. ATP + D-Gluconic acid <=> ADP + 6-Phospho-D-gluconate (R01737, EC 2.7.1.12). Catalysed by gluconokinase: C2869_06430.
- D-Glucose <=> D-Glucono-1,5-lactone. D-Glucose + Ubiquinone <=> D-Glucono-1,5-lactone + Ubiquinol (R06620, EC 1.1.5.2). Catalysed by quinoprotein glucose dehydrogenase: C2869_04720.
- D-Glucose 6-phosphate <=> D-Fructose 6-phosphate (R00771, EC 5.3.1.9). Catalysed by glucose-6-phosphate isomerase: C2869_18065.
- 1D-myo-Inositol 3-phosphate <=> myo-Inositol. 1D-myo-Inositol 3-phosphate + H2O <=> myo-Inositol + Orthophosphate (R01187, EC 3.1.3.25). Catalysed by myo-inositol-1(or 4)-monophosphatase: C2869_13960.
- Starch <=> D-Glucose 1-phosphate. Starch + Orthophosphate <=> Amylose + D-Glucose 1-phosphate (R02111, EC 2.4.1.1). Catalysed by glycogen phosphorylase: C2869_14455; 4-alpha-glucanotransferase: C2869_15155; pullulanase: C2869_02895, C2869_11010.
- Starch <=> Maltose + Dextrin. Starch <=> Dextrin + Maltose (R02112, EC 3.2.1.1). Catalysed by alpha-amylase: C2869_00110, C2869_03160, C2869_05425.
- Maltodextrin <=> Maltose. Maltodextrin + H2O <=> Maltose (R11262, EC 3.2.1.1). Catalysed by alpha-amylase: C2869_00110, C2869_03160, C2869_05425.
- L-Homoserine <=> O-Succinyl-L-homoserine. Succinyl-CoA + L-Homoserine <=> CoA + O-Succinyl-L-homoserine (R01777, EC 2.3.1.46). Catalysed by homoserine O-succinyltransferase/O-acetyltransferase: C2869_01305.
- O-Succinyl-L-homoserine <=> Succinate + L-Cystathionine. O-Succinyl-L-homoserine + L-Cysteine <=> L-Cystathionine + Succinate (R03260, EC 2.5.1.48). Catalysed by cystathionine gamma-synthase: metB (C2869_08585).
- Succinate <=> Succinyl-CoA. ATP + Succinate + CoA <=> ADP + Orthophosphate + Succinyl-CoA (R00405, EC 6.2.1.5). Catalysed by succinyl-CoA synthetase alpha subunit: C2869_02225; succinyl-CoA synthetase beta subunit: C2869_02230.
- Succinate <=> Fumarate. Quinone + Succinate <=> Hydroquinone + Fumarate (R02164, EC 1.3.5.1). Catalysed by succinate dehydrogenase flavoprotein subunit: C2869_02250; succinate dehydrogenase iron-sulfur subunit: sdhB (C2869_02245); succinate dehydrogenase cytochrome b subunit: C2869_02260; succinate dehydrogenase membrane anchor subunit: sdhD (C2869_02255).
- L-Threonine <=> Glycine. L-Threonine <=> Glycine + Acetaldehyde (R00751, EC 4.1.2.48). Catalysed by threonine aldolase: C2869_04225.
- L-Threonine <=> 2-Oxobutanoate. L-Threonine <=> 2-Oxobutanoate + Ammonia (R00996, EC 4.3.1.19). Catalysed by threonine dehydratase: ilvA.
- Fe-coproporphyrin III <=> Coproporphyrin III. Fe-coproporphyrin III + 2 H+ <=> Coproporphyrin III + Fe2+ (R11329, EC 4.99.1.9). Catalysed by protoporphyrin/coproporphyrin ferrochelatase: C2869_17660.
- Aminofructose 6-phosphate <=> Iminoerythrose 4-phosphate. Aminofructose 6-phosphate + D-Ribose 5-phosphate <=> Iminoerythrose 4-phosphate + Sedoheptulose 7-phosphate (R06590, EC 2.2.1.1). Catalysed by transketolase: tkt.
- AMP <=> ADP. ATP + AMP <=> 2 ADP (R00127, EC 2.7.4.3). Catalysed by adenylate kinase: C2869_17395.
- IMP <=> 1-(5'-Phosphoribosyl)-5-formamido-4-imidazolecarboxamide. IMP + H2O <=> 1-(5'-Phosphoribosyl)-5-formamido-4-imidazolecarboxamide (R01127, EC 3.5.4.10). Catalysed by phosphoribosylaminoimidazolecarboxamide formyltransferase / IMP cyclohydrolase: purH (C2869_09810).
- IMP <=> Xanthosine 5'-phosphate. IMP + NAD+ + H2O <=> Xanthosine 5'-phosphate + NADH + H+ (R01130, EC 1.1.1.205). Catalysed by IMP dehydrogenase: C2869_14830.
- Xanthosine 5'-phosphate <=> Xanthosine. Xanthosine 5'-phosphate + H2O <=> Xanthosine + Orthophosphate (R02719, EC 3.1.3.5). Catalysed by 5'/3'-nucleotidase: C2869_14585.
- Xanthosine <=> Xanthine. Xanthosine + Orthophosphate <=> Xanthine + alpha-D-Ribose 1-phosphate (R02297, EC 2.4.2.1). Catalysed by purine/pyrimidine-nucleoside phosphorylase: C2869_15495.
- Sulfate <=> Adenylyl sulfate. ATP + Sulfate <=> Diphosphate + Adenylyl sulfate (R00529, EC 2.7.7.4). Catalysed by sulfate adenylyltransferase subunit 1: C2869_09990; sulfate adenylyltransferase subunit 2: C2869_09980.
- L-Asparagine <=> L-Aspartate. ATP + L-Aspartate + L-Glutamine + H2O <=> AMP + Diphosphate + L-Asparagine + L-Glutamate (R00578, EC 6.3.5.4). Catalysed by asparagine synthase (glutamine-hydrolysing): asnB (C2869_11130), asnB (C2869_13690), asnB (C2869_15645).
- Ethanol <=> Acetaldehyde. Ethanol + NAD+ <=> Acetaldehyde + NADH + H+ (R00754, EC 1.1.1.1). Catalysed by S-(hydroxymethyl)glutathione dehydrogenase / alcohol dehydrogenase: C2869_08770.
- 5-Phosphoribosylamine <=> 5-Phospho-alpha-D-ribose 1-diphosphate. 5-Phosphoribosylamine + Diphosphate + L-Glutamate <=> L-Glutamine + 5-Phospho-alpha-D-ribose 1-diphosphate + H2O (R01072, EC 2.4.2.14). Catalysed by amidophosphoribosyltransferase: C2869_13870.
- L-Leucine <=> 4-Methyl-2-oxopentanoate. L-Leucine + 2-Oxoglutarate <=> 4-Methyl-2-oxopentanoate + L-Glutamate (R01090, EC 2.6.1.42). Catalysed by branched-chain amino acid aminotransferase: C2869_21560.
- Butanoyl-CoA <=> Crotonoyl-CoA. Butanoyl-CoA + NAD+ <=> Crotonoyl-CoA + NADH + H+ (R01171, EC 1.3.1.44). Catalysed by enoyl-[acyl-carrier protein] reductase / trans-2-enoyl-CoA reductase (NAD+): C2869_17010.
- alpha-D-Glucose <=> beta-D-Glucose (R01602, EC 5.1.3.3). Catalysed by aldose 1-epimerase: C2869_00850, C2869_03535, C2869_17850, C2869_21905.
- beta-D-Glucose <=> beta-D-Glucose 6-phosphate. ATP + beta-D-Glucose <=> ADP + beta-D-Glucose 6-phosphate (R01600, EC 2.7.1.1, 2.7.1.2). Catalysed by hexokinase: C2869_05885; glucokinase: C2869_15895.
- Apo-[acyl-carrier protein] <=> Acyl-carrier protein. CoA + Apo-[acyl-carrier protein] <=> Adenosine 3',5'-bisphosphate + Acyl-carrier protein (R01625, EC 2.7.8.7). Catalysed by holo-[acyl-carrier protein] synthase: C2869_11765.
- alpha-D-Glucose <=> alpha-D-Glucose 6-phosphate. ATP + alpha-D-Glucose <=> ADP + alpha-D-Glucose 6-phosphate (R01786, EC 2.7.1.1, 2.7.1.2). Catalysed by hexokinase: C2869_05885; glucokinase: C2869_15895.
- (S)-3-Hydroxybutanoyl-CoA <=> Acetoacetyl-CoA. (S)-3-Hydroxybutanoyl-CoA + NAD+ <=> Acetoacetyl-CoA + NADH + H+ (R01975, EC 1.1.1.35). Catalysed by 3-hydroxyacyl-CoA dehydrogenase / enoyl-CoA hydratase / 3-hydroxybutyryl-CoA epimerase: C2869_12235; 3-hydroxyacyl-CoA dehydrogenase / enoyl-CoA hydratase / 3-hydroxybutyryl-CoA epimerase / enoyl-CoA isomerase: C2869_08780.
- N-Acetylornithine <=> N-Acetyl-L-glutamate 5-semialdehyde. N-Acetylornithine + 2-Oxoglutarate <=> N-Acetyl-L-glutamate 5-semialdehyde + L-Glutamate (R02283, EC 2.6.1.11). Catalysed by acetylornithine/N-succinyldiaminopimelate aminotransferase: C2869_19105.
- Prunasin <=> Mandelonitrile. Prunasin + H2O <=> Mandelonitrile + D-Glucose (R02558, EC 3.2.1.21). Catalysed by beta-glucosidase: C2869_16475.
- (R,R)-Butane-2,3-diol <=> (R)-Acetoin. (R,R)-Butane-2,3-diol + NAD+ <=> (R)-Acetoin + NADH + H+ (R02946, EC 1.1.1.4). Catalysed by (R,R)-butanediol dehydrogenase / meso-butanediol dehydrogenase / diacetyl reductase: C2869_00860.
- Prunasin <=> Amygdalin. Prunasin + D-Glucose <=> Amygdalin + H2O (R02985, EC 3.2.1.21). Catalysed by beta-glucosidase: C2869_16475.
- (S)-3-Hydroxybutanoyl-CoA <=> Crotonoyl-CoA. (S)-3-Hydroxybutanoyl-CoA <=> Crotonoyl-CoA + H2O (R03026, EC 4.2.1.17). Catalysed by 3-hydroxyacyl-CoA dehydrogenase / enoyl-CoA hydratase / 3-hydroxybutyryl-CoA epimerase: C2869_12235; 3-hydroxyacyl-CoA dehydrogenase / enoyl-CoA hydratase / 3-hydroxybutyryl-CoA epimerase / enoyl-CoA isomerase: C2869_08780.
- 5-Phosphoribosylamine <=> 5'-Phosphoribosylglycinamide. ATP + 5-Phosphoribosylamine + Glycine <=> ADP + Orthophosphate + 5'-Phosphoribosylglycinamide (R04144, EC 6.3.4.13). Catalysed by phosphoribosylamine---glycine ligase: C2869_09800.
- 5'-Phosphoribosylglycinamide <=> 5'-Phosphoribosyl-N-formylglycinamide. 10-Formyltetrahydrofolate + 5'-Phosphoribosylglycinamide <=> Tetrahydrofolate + 5'-Phosphoribosyl-N-formylglycinamide (R04325, EC 2.1.2.2). Catalysed by phosphoribosylglycinamide formyltransferase 1: C2869_15405.
- 5'-Phosphoribosyl-N-formylglycinamide <=> 2-(Formamido)-N1-(5'-phosphoribosyl)acetamidine. ATP + 5'-Phosphoribosyl-N-formylglycinamide + L-Glutamine + H2O <=> ADP + Orthophosphate + 2-(Formamido)-N1-(5'-phosphoribosyl)acetamidine + L-Glutamate (R04463, EC 6.3.5.3). Catalysed by phosphoribosylformylglycinamidine synthase: C2869_19420.
- 2-(Formamido)-N1-(5'-phosphoribosyl)acetamidine <=> Aminoimidazole ribotide. ATP + 2-(Formamido)-N1-(5'-phosphoribosyl)acetamidine <=> ADP + Orthophosphate + Aminoimidazole ribotide (R04208, EC 6.3.3.1). Catalysed by phosphoribosylformylglycinamidine cyclo-ligase: C2869_15400.
- Aminoimidazole ribotide <=> 5-Carboxyamino-1-(5-phospho-D-ribosyl)imidazole. ATP + Aminoimidazole ribotide + HCO3- <=> ADP + Orthophosphate + 5-Carboxyamino-1-(5-phospho-D-ribosyl)imidazole (R07404, EC 6.3.4.18). Catalysed by 5-(carboxyamino)imidazole ribonucleotide synthase: C2869_09265.
- 5-Carboxyamino-1-(5-phospho-D-ribosyl)imidazole <=> 1-(5-Phospho-D-ribosyl)-5-amino-4-imidazolecarboxylate (R07405, EC 5.4.99.18). Catalysed by 5-(carboxyamino)imidazole ribonucleotide mutase: purE (C2869_09260).
- 1-(5-Phospho-D-ribosyl)-5-amino-4-imidazolecarboxylate <=> 1-(5'-Phosphoribosyl)-5-amino-4-(N-succinocarboxamide)-imidazole. ATP + 1-(5-Phospho-D-ribosyl)-5-amino-4-imidazolecarboxylate + L-Aspartate <=> ADP + Orthophosphate + 1-(5'-Phosphoribosyl)-5-amino-4-(N-succinocarboxamide)-imidazole (R04591, EC 6.3.2.6). Catalysed by phosphoribosylaminoimidazole-succinocarboxamide synthase: C2869_01620.
- 1-(5'-Phosphoribosyl)-5-amino-4-(N-succinocarboxamide)-imidazole <=> 1-(5'-Phosphoribosyl)-5-amino-4-imidazolecarboxamide. 1-(5'-Phosphoribosyl)-5-amino-4-(N-succinocarboxamide)-imidazole <=> Fumarate + 1-(5'-Phosphoribosyl)-5-amino-4-imidazolecarboxamide (R04559, EC 4.3.2.2). Catalysed by adenylosuccinate lyase: C2869_13125.
- 1-(5'-Phosphoribosyl)-5-amino-4-imidazolecarboxamide <=> 1-(5'-Phosphoribosyl)-5-formamido-4-imidazolecarboxamide. 10-Formyltetrahydrofolate + 1-(5'-Phosphoribosyl)-5-amino-4-imidazolecarboxamide <=> Tetrahydrofolate + 1-(5'-Phosphoribosyl)-5-formamido-4-imidazolecarboxamide (R04560, EC 2.1.2.3). Catalysed by phosphoribosylaminoimidazolecarboxamide formyltransferase / IMP cyclohydrolase: purH.
- (2S,3S)-3-Hydroxy-2-methylbutanoyl-CoA <=> 2-Methylacetoacetyl-CoA. (2S,3S)-3-Hydroxy-2-methylbutanoyl-CoA + NAD+ <=> 2-Methylacetoacetyl-CoA + NADH + H+ (R04203, EC 1.1.1.35). Catalysed by 3-hydroxyacyl-CoA dehydrogenase / enoyl-CoA hydratase / 3-hydroxybutyryl-CoA epimerase: C2869_12235; 3-hydroxyacyl-CoA dehydrogenase / enoyl-CoA hydratase / 3-hydroxybutyryl-CoA epimerase / enoyl-CoA isomerase: C2869_08780.
- (2S,3S)-3-Hydroxy-2-methylbutanoyl-CoA <=> 2-Methylbut-2-enoyl-CoA. (2S,3S)-3-Hydroxy-2-methylbutanoyl-CoA <=> 2-Methylbut-2-enoyl-CoA + H2O (R04204, EC 4.2.1.17). Catalysed by 3-hydroxyacyl-CoA dehydrogenase / enoyl-CoA hydratase / 3-hydroxybutyryl-CoA epimerase: C2869_12235; 3-hydroxyacyl-CoA dehydrogenase / enoyl-CoA hydratase / 3-hydroxybutyryl-CoA epimerase / enoyl-CoA isomerase: C2869_08780.
- 2-Octaprenyl-6-methoxy-1,4-benzoquinone <=> 2-Octaprenyl-3-methyl-6-methoxy-1,4-benzoquinone. 2-Octaprenyl-6-methoxy-1,4-benzoquinone + S-Adenosyl-L-methionine <=> 2-Octaprenyl-3-methyl-6-methoxy-1,4-benzoquinone + S-Adenosyl-L-homocysteine (R04990). Catalysed by demethylmenaquinone methyltransferase / 2-methoxy-6-polyprenyl-1,4-benzoquinol methylase: C2869_10450.
- 2-Octaprenyl-3-methyl-5-hydroxy-6-methoxy-1,4-benzoquinone <=> Ubiquinone-8. 2-Octaprenyl-3-methyl-5-hydroxy-6-methoxy-1,4-benzoquinone + S-Adenosyl-L-methionine <=> Ubiquinone-8 + S-Adenosyl-L-homocysteine (R05614, EC 2.1.1.64). Catalysed by 2-polyprenyl-6-hydroxyphenyl methylase / 3-demethylubiquinone-9 3-methyltransferase: C2869_05605.
- meso-2,3-Butanediol <=> (S)-Acetoin. meso-2,3-Butanediol + NAD+ <=> (S)-Acetoin + NADH + H+ (R10504, EC 1.1.1.-). Catalysed by (R,R)-butanediol dehydrogenase / meso-butanediol dehydrogenase / diacetyl reductase: C2869_00860.
- UDP-glucose <=> D-Glucose 1-phosphate. UTP + D-Glucose 1-phosphate <=> Diphosphate + UDP-glucose (R00289, EC 2.7.7.9). Catalysed by UTP--glucose-1-phosphate uridylyltransferase: galU (C2869_10155).
- D-Fructose <=> D-Fructose 6-phosphate. ATP + D-Fructose <=> ADP + D-Fructose 6-phosphate (R00760, EC 2.7.1.1, 2.7.1.4). Catalysed by hexokinase: C2869_05885; fructokinase: C2869_22395.
- Sucrose <=> D-Fructose. Sucrose + H2O <=> D-Fructose + D-Glucose (R00801, EC 3.2.1.20). Catalysed by alpha-glucosidase: C2869_01395, C2869_03420, C2869_15950, C2869_21725, C2869_21910.
- Enzyme N6-(dihydrolipoyl)lysine + NAD+ <=> Enzyme N6-(lipoyl)lysine + NADH + H+ (R07618, EC 1.8.1.4). Catalysed by dihydrolipoyl dehydrogenase: lpdA.

Other genes on the map
- C2869_20680: thiosulfate sulfurtransferase GlpE [K02439; EC 2.8.1.1]
- C2869_05685: phosphate acyltransferase PlsX [K03621; EC 2.3.1.274]
- C2869_13765: acyltransferase [K12251; EC 3.5.1.53]
- C2869_12245: RNA-binding protein [K21162]
- C2869_04685: hypothetical protein [K24843]

The pathway described above: Biosynthesis of secondary metabolites - Saccharobesus litoralis
KEGG pathway cate01110

Modules complete in this genome
- Valine/isoleucine biosynthesis, pyruvate => valine / 2-oxobutanoate => isoleucine (M00019)
- Cysteine biosynthesis, serine => cysteine (M00021)
- Shikimate pathway, phosphoenolpyruvate + erythrose-4P => chorismate (M00022)
- Tryptophan biosynthesis, chorismate => tryptophan (M00023)
- Riboflavin biosynthesis, plants and bacteria, GTP => riboflavin/FMN/FAD (M00125)
- Histidine biosynthesis, PRPP => histidine (M00026)
- Ubiquinone biosynthesis, prokaryotes, chorismate (+ polyprenyl-PP) => ubiquinol (M00117)
- Threonine biosynthesis, aspartate => homoserine => threonine (M00018)
- Heme biosynthesis, plants and bacteria, glutamate => heme (M00121)
- Leucine biosynthesis, 2-oxoisovalerate => 2-oxoisocaproate (M00432)
- Siroheme biosynthesis, glutamyl-tRNA => siroheme (M00846)
- Ubiquinone biosynthesis, O2-independent, prokaryotes, chorismate (+ polyprenyl-PP) => ubiquinol (M00989)
